One subsystem of EMBL GEMs Haemophilus sputorum CCUG 13788, a genome-scale metabolic model of Haemophilus sputorum CCUG 13788: 13 reactions and 16 genes.
The model file names no subsystems; reactions are grouped by the subsystem or pathway that their identifiers have in BiGG, VMH, KEGG or MetaCyc, so a group may be only a fragment of its pathway.

1. Alanyl aminopeptidase (cys-gly), EC 3.4.13.18
   Cys-Gly + H2O → L-Cysteine + Glycine  (cytosol)
   Genes: WP_007523616.1 or WP_007523638.1 or WP_007524212.1 or WP_007526403.1 or WP_010129740.1

2. Cysteine Desulfhydrase, EC 4.4.1.8
   L-Cysteine + H2O → Hydrogen sulfide + Ammonium + Pyruvate  (cytosol)
   Genes: WP_007524378.1

3. Cysteine synthase, EC 2.5.1.65
   O-Acetyl-L-serine + Hydrogen sulfide → Acetate + L-Cysteine + H+  (cytosol)
   Genes: WP_007523329.1

4. Cysteine desulfurase
   L-Cysteine → L-Alanine + Sulfur  (cytosol)
   Genes: WP_007524212.1

5. Sulfate adenyltransferase, EC 2.7.7.4
   ATP + GTP + H2O + Sulfate → Adenosine 5'-phosphosulfate + GDP + Phosphate + Diphosphate  (cytosol)
   Genes: WP_010128873.1

6. Adenylyl-sulfate kinase, EC 2.7.1.25
   Adenosine 5'-phosphosulfate + ATP → ADP + H+ + 3'-Phosphoadenylyl sulfate  (cytosol)

7. Phosphoadenylyl-sulfate reductase (thioredoxin), EC 1.8.4.8
   3'-Phosphoadenylyl sulfate + Reduced thioredoxin → 2 H+ + Adenosine 3',5'-bisphosphate + Sulfite + Oxidized thioredoxin  (cytosol)
   Genes: WP_007525543.1

8. 3',5'-bisphosphate nucleotidase, EC 3.1.3.7
   H2O + Adenosine 3',5'-bisphosphate → AMP + Phosphate  (cytosol)
   Genes: WP_007523916.1

9. Sulfite reductase  NADPH2, EC 1.8.1.2
   5 H+ + 3 NADPH + Sulfite → 3 H2O + Hydrogen sulfide + 3 NADP+  (cytosol)
   Genes: WP_007524508.1

10. Phosphoadenylyl-sulfate reductase (glutaredoxin), EC 1.8.4.8
   Glutaredoxin (reduced) + 3'-Phosphoadenylyl sulfate → Glutaredoxin (oxidized) + 2 H+ + Adenosine 3',5'-bisphosphate + Sulfite  (cytosol)
   Genes: WP_007523895.1 or WP_007526043.1 or WP_007526903.1

11. Serine O-acetyltransferase, EC 2.3.1.30
   Acetyl-CoA + L-Serine ⇌ O-Acetyl-L-serine + CoA  (cytosol)
   Genes: WP_007526671.1

12. O-acetyl-L-serine sulfhydrylase, EC 2.5.1.47
   O-Acetyl-L-serine + Thiosulfate → Acetate + S-Sulfo-L-cysteine  (cytosol)
   Genes: WP_007523994.1

13. S-sulfo-L-cysteine sulfite lyase
   2 Reduced glutathione + S-Sulfo-L-cysteine → L-Cysteine + Oxidized glutathione + H+ + Sulfite  (cytosol)

Genes: WP_007523616.1, WP_007523638.1, WP_007524212.1, WP_007526403.1, WP_010129740.1, WP_007523916.1, WP_007524378.1, WP_007523329.1, WP_007525543.1, WP_007523895.1, WP_007526043.1, WP_007526903.1, WP_010128873.1, WP_007526671.1, WP_007523994.1, WP_007524508.1

Subsystem: Cysteine Metabolism